Model Exported from COBRA Toolbox (rangel10/tesis-repo): Fructose and Mannose Metabolism
Organism: Saccharomyces cerevisiae S288C
6 reactions and 6 genes.

1. Mannose 1 phosphate guanylyltransferase (MAN1PT), EC 2.7.7.13
   GTP + H+ + D-Mannose 1-phosphate → GDP-D-mannose + Diphosphate  (cytoplasm)
   Genes: PSA1

2. Fructose-1-phosphate kinase (FRUK), EC 2.7.1.56
   ATP + D-Fructose 1-phosphate → ADP + D-Fructose 1,6-bisphosphate + H+  (cytoplasm)

3. Phosphomannomutase (PMANM), EC 5.4.2.8
   D-Mannose 1-phosphate ⇌ D-Mannose 6-phosphate  (cytoplasm)
   Genes: SEC53

4. Mannose-6-phosphate isomerase (MAN6PI), EC 5.3.1.8
   D-Mannose 6-phosphate ⇌ D-Fructose 6-phosphate  (cytoplasm)
   Genes: PMI40

5. 6 phosphofructo 2 kinase (PFK26), EC 2.7.1.105
   ATP + D-Fructose 6-phosphate → ADP + D Fructose 2 6 bisphosphate + H+  (cytoplasm)
   Genes: PFK26 or PFK27

6. Fructose 2 6 bisphosphate 2 phosphatase (FBP26), EC 3.1.3.46
   D Fructose 2 6 bisphosphate + H2O → D-Fructose 6-phosphate + Phosphate  (cytoplasm)
   Genes: FBP26

Genes: FBP26, PSA1, PMI40, PFK26, PFK27, SEC53